Inositol phosphate metabolism in Lacticaseibacillus rhamnosus
Subsystem of Lactobacillus rhamnosus L34 (Tjmoutinho/Lactobacillus), a genome-scale metabolic model of Lacticaseibacillus rhamnosus. It holds 6 reactions and 7 genes.
The model file names no subsystems; reactions are grouped by the subsystem or pathway that their identifiers have in BiGG, VMH, KEGG or MetaCyc, so a group may be only a fragment of its pathway.

- H2O + Inositol 1-phosphate => Phosphate + L-Inositol in the cytosol. 1D-myo-Inositol 1-phosphate phosphohydrolase (EC 3.1.3.25), encoded by 1390384_._3_._peg_._524.
- ATP + Inositol 1,3,4,6-tetrakisphosphate <=> ADP + Inositol 1,3,4,5,6-pentakisphosphate in the cytosol. ATP:1D-myo-inositol-1,3,4,6-tetrakisphosphate 5-phosphotransferase (EC 2.7.1.140), encoded by 1390384_._3_._peg_._1894 or 1390384_._3_._peg_._2502 or 1390384_._3_._peg_._2764.
- H2O + Inositol 4-phosphate => Phosphate + L-Inositol in the cytosol. 1D-myo-Inositol 4-phosphate phosphohydrolase (EC 3.1.3.25), encoded by 1390384_._3_._peg_._524.
- 2-Inosose => H2O + DKDI in the cytosol. 2,4,6/3,5-Pentahydroxycyclohexanone hydro-lyase (EC 4.2.1.44), encoded by 1390384_._3_._peg_._2432.
- H2O + DKDI => H+ + 5-Deoxy glucuronic acid in the cytosol. 3D-(3,5/4)-Trihydroxycyclohexane-1,2-dione acylhydrolase (decyclizing) (EC 3.7.1.-, 3.7.1.22), encoded by 1390384_._3_._peg_._2429.
- 5-Deoxy glucuronic acid <=> DKH in the cytosol. 5-Deoxy-glucuranate isomerase (EC 5.3.1.-), encoded by 1390384_._3_._peg_._2427.